One subsystem of Lactobacillus casei W56 (Tjmoutinho/Lactobacillus), a genome-scale metabolic model of Lacticaseibacillus casei W56: 11 reactions and 10 genes.
The model file names no subsystems; reactions are grouped by the subsystem or pathway that their identifiers have in BiGG, VMH, KEGG or MetaCyc, so a group may be only a fragment of its pathway.

- ATP + L-Glutamate <-> ADP + L-Glutamyl 5-phosphate in the cytosol. ATP:L-glutamate 5-phosphotransferase (EC 2.7.2.11), encoded by 1215914_._3_._peg_._2609.
- NADPH + H+ + L-Glutamyl 5-phosphate -> NADP + Phosphate + L-Glutamate5-semialdehyde in the cytosol. L-glutamate-5-semialdehyde:NADP+ 5-oxidoreductase (phosphorylating) (EC 1.2.1.41), encoded by 1215914_._3_._peg_._2608.
- L-Glutamate5-semialdehyde -> H2O + H+ + 1-Pyrroline-5-carboxylate in the cytosol. L-glutamate 5-semialdehyde dehydratase (spontaneous), no gene assigned.
- NADP + L-Proline <-> NADPH + 2 H+ + 1-Pyrroline-5-carboxylate in the cytosol. L-Proline:NADP+ 5-oxidoreductase (EC 1.5.1.2), encoded by 1215914_._3_._peg_._2075.
- NAD + L-Proline <-> NADH + 2 H+ + 1-Pyrroline-5-carboxylate in the cytosol. L-Proline:NAD+ 5-oxidoreductase (EC 1.5.1.2), encoded by 1215914_._3_._peg_._2075.
- H2O + NADP + gamma-glutamyl-gamma-butyraldehyde -> NADPH + 2 H+ + gamma-Glutamyl-GABA in the cytosol. gamma-glutamyl-gamma aminobutyric acid dehydrogenase (EC 1.2.1.-), encoded by 1215914_._3_._peg_._105.
- H2O + NAD + 4-Aminobutanal -> NADH + 2 H+ + GABA in the cytosol. 4-aminobutanal:NAD+ 1-oxidoreductase (EC 1.2.1.-, 1.2.1.19, 1.2.1.3), encoded by 1215914_._3_._peg_._105 or 1215914_._3_._peg_._2670.
- L-Arginine + GABA <-> Ornithine + 4-Guanidinobutanoate in the cytosol. L-Arginine:4-aminobutanoate amidinotransferase (EC 2.1.4.1), encoded by 1215914_._3_._peg_._2982.
- Ornithine + H+ -> CO2 + Putrescine in the cytosol. L-ornithine carboxy-lyase (putrescine-forming) (EC 4.1.1.17), encoded by (1215914_._3_._peg_._1911 or 1215914_._3_._peg_._1912) or 1215914_._3_._peg_._102.
- Ornithine <-> NH3 + L-Proline in the cytosol. L-ornithine ammonia-lyase (cyclizing; L-proline-forming) (EC 4.3.1.12), encoded by 1215914_._3_._peg_._366.
- H2O + NAD + gamma-glutamyl-gamma-butyraldehyde -> NADH + 2 H+ + gamma-Glutamyl-GABA in the cytosol. rxn05126 (EC 1.2.1.-), encoded by 1215914_._3_._peg_._105.

Genes: 1215914_._3_._peg_._2609, 1215914_._3_._peg_._1911, 1215914_._3_._peg_._1912, 1215914_._3_._peg_._102, 1215914_._3_._peg_._105, 1215914_._3_._peg_._366, 1215914_._3_._peg_._2075, 1215914_._3_._peg_._2982, 1215914_._3_._peg_._2670, 1215914_._3_._peg_._2608

Subsystem: Arginine and proline metabolism